ecMouseGEM_batch (ecModels, model): Cholesterol biosynthesis 3 (Kandustch-Russell pathway)
Organism: an organism that the file does not name
18 reactions and 8 genes.

1. (No1)
   H+ + lanosterol + NADPH + 0.0017361 prot_Q8VCH6 => 24,25-dihydrolanosterol + NADP+  (cytosol)
   Genes: Dhcr24

2. (No1)
   24,25-dihydrolanosterol + H+ + NADPH + O2 + 0.00010808 prot_Q8K0C4 => 4,4-dimethyl-14alpha-hydroxymethyl-5alpha-cholesta-8-en-3beta-ol + H2O + NADP+  (cytosol)
   Genes: Cyp51

3. (No1)
   4,4-dimethyl-14alpha-hydroxymethyl-5alpha-cholesta-8-en-3beta-ol + H+ + NADPH + O2 + 0.00010808 prot_Q8K0C4 => 4,4-dimethyl-14alpha-formyl-5alpha-cholesta-8-en-3beta-ol + 2 H2O + NADP+  (cytosol)
   Genes: Cyp51

4. (No1)
   4,4-dimethyl-14alpha-formyl-5alpha-cholesta-8-en-3beta-ol + NADPH + O2 + 0.00010808 prot_Q8K0C4 => 4,4-dimethyl-5alpha-cholesta-8,14-dien-3-beta-ol + formate + H2O + NADP+  (cytosol)
   Genes: Cyp51

5. (arm)
   4,4-dimethyl-5alpha-cholesta-8,14-dien-3-beta-ol + H+ + NADPH => pmet_MA-R01540  (cytosol)
   Genes: Lbr or Tm7sf2

6. (No1)
   0.0017361 prot_Q3U9G9 + pmet_MA-R01540 => 4,4-dimethyl-5alpha-cholesta-8-en-3-beta-ol + NADP+  (cytosol)
   Genes: Lbr

7. (No1)
   4,4-dimethyl-5alpha-cholesta-8-en-3-beta-ol + H+ + NADPH + O2 + 1.177e-05 prot_Q9CRA4 => 4alpha-hydroxymethyl-4beta-methyl-5alpha-cholesta-8-en-3beta-ol + H2O + NADP+  (cytosol)
   Genes: Msmo1

8. (No1)
   4alpha-hydroxymethyl-4beta-methyl-5alpha-cholesta-8-en-3beta-ol + H+ + NADPH + O2 + 1.177e-05 prot_Q9CRA4 => 4alpha-formyl-4beta-methyl-5alpha-cholesta-8-en-3beta-ol + 2 H2O + NADP+  (cytosol)
   Genes: Msmo1

9. (No1)
   4alpha-formyl-4beta-methyl-5alpha-cholesta-8-en-3beta-ol + H+ + NADPH + O2 + 1.177e-05 prot_Q9CRA4 => 4alpha-carboxy-4beta-methyl-5alpha-cholesta-8-en-3beta-ol + H2O + NADP+  (cytosol)
   Genes: Msmo1

10. (No1)
   4alpha-carboxy-4beta-methyl-5alpha-cholesta-8-en-3beta-ol + NADP+ + 1.8519e-05 prot_Q9R1J0 => 4alpha-methyl-5alpha-cholesta-8-en-3-one + CO2 + H+ + NADPH  (cytosol)
   Genes: Nsdhl

11. (No1)
   4alpha-methyl-5alpha-cholesta-8-en-3-one + H+ + NADPH + 0.00038052 prot_O88736 => 4alpha-methyl-cholesta-8-enol + NADP+  (cytosol)
   Genes: Hsd17b7

12. (No1)
   4alpha-methyl-cholesta-8-enol + H+ + NADPH + O2 + 1.177e-05 prot_Q9CRA4 => 4alpha-hydroxymethyl-5alpha-cholesta-8-en-3beta-ol + H2O + NADP+  (cytosol)
   Genes: Msmo1

13. (No1)
   4alpha-hydroxymethyl-5alpha-cholesta-8-en-3beta-ol + H+ + NADPH + O2 + 1.177e-05 prot_Q9CRA4 => 4alpha-formyl-5alpha-cholesta-8-en-3beta-ol + 2 H2O + NADP+  (cytosol)
   Genes: Msmo1

14. (No1)
   4alpha-formyl-5alpha-cholesta-8-en-3beta-ol + H+ + NADPH + O2 + 1.177e-05 prot_Q9CRA4 => 4alpha-carboxy-5alpha-cholesta-8-en-3beta-ol + H2O + NADP+  (cytosol)
   Genes: Msmo1

15. (No1)
   4alpha-carboxy-5alpha-cholesta-8-en-3beta-ol + NADP+ + 1.8519e-05 prot_Q9R1J0 => 5alpha-cholesta-8-en-3-one + CO2 + H+ + NADPH  (cytosol)
   Genes: Nsdhl

16. (No1)
   5alpha-cholesta-8-en-3-one + H+ + NADPH + 0.00038052 prot_O88736 => cholestenol + NADP+  (cytosol)
   Genes: Hsd17b7

17. (No1)
   cholestenol + 0.00065669 prot_P70245 => lathosterol  (cytosol)
   Genes: Ebp

18. (No2)
   0.0017361 prot_Q71KT5 + pmet_MA-R01540 => 4,4-dimethyl-5alpha-cholesta-8-en-3-beta-ol + NADP+  (cytosol)
   Genes: Tm7sf2

Genes: Dhcr24, Cyp51, Lbr, Tm7sf2, Msmo1, Nsdhl, Hsd17b7, Ebp